Starch and sucrose metabolism in Streptococcus agalactiae FSL S3 062
Subsystem of AGORA2 Streptococcus agalactiae FSL S3 062, a genome-scale metabolic model of Streptococcus agalactiae FSL S3 062, version 2.01. It holds 19 reactions and 13 genes.

1. beta-fructofuranosidase, EC 3.2.1.26
   H2O + Sucrose 6-phosphate -> D-Fructose + D-Glucose 6-phosphate  (cytosol)

2. glycogen synthase (ADPGlc), EC 2.4.1.21
   ADP alpha-D-glucoside(2-) -> ADP + Glycogen + H+  (cytosol)
   Genes: SAG0011_RS0105650

3. glycogen phosphorylase
   Glycogen + phosphate -> D-Glucose 1-phosphate  (cytosol)
   Genes: SAG0011_RS0106180 or glgP

4. 3 phospho D glyceroyl phosphate alpha D glucose 1 phosphate 6 phosphotransferase
   3-Phospho-D-glyceroyl phosphate + D-Glucose 1-phosphate -> 3-Phospho-D-glycerate + Alpha-D-Glucose 1,6-bisphosphate  (cytosol)
   Genes: SAG0011_RS0100620 or WP_017767829.1

5. D Glucose 1 phosphate D glucose 1 phosphate 6 phosphotransferase irreversible
   2 D-Glucose 1-phosphate + H+ -> Alpha-D-Glucose 1,6-bisphosphate + D-glucose  (cytosol)
   Genes: WP_001062639.1

6. Sucrose:sucrose 1F-beta-D-fructosyltransferase
   2 Sucrose <-> 1F-beta-D-Fructosylsucrose + D-glucose  (cytosol)
   Genes: SAG0011_RS0108100 or WP_000276180.1

7. Maltodextrin phosphorylase (maltopentaose), EC 2.4.1.1
   maltopentaose + phosphate <-> D-Glucose 1-phosphate + Maltotetraose  (cytosol)
   Genes: glgP or SAG0011_RS0106180

8. Maltodextrin phosphorylase (maltohexaose), EC 2.4.1.1
   Maltohexaose + phosphate <-> D-Glucose 1-phosphate + maltopentaose  (cytosol)
   Genes: glgP or SAG0011_RS0106180

9. Maltodextrin phosphorylase (maltoheptaose), EC 2.4.1.1
   maltoheptaose + phosphate <-> D-Glucose 1-phosphate + Maltohexaose  (cytosol)
   Genes: SAG0011_RS0106180 or glgP

10. Amylomaltase (maltohexaose), EC 2.4.1.25
   Maltose + Maltohexaose -> D-glucose + maltoheptaose  (cytosol)
   Genes: SAG0011_RS0106175

11. Amylomaltase (maltopentaose), EC 2.4.1.25
   Maltose + maltopentaose -> D-glucose + Maltohexaose  (cytosol)
   Genes: SAG0011_RS0106175

12. Amylomaltase (maltotetraose), EC 2.4.1.25
   Maltose + Maltotetraose -> D-glucose + maltopentaose  (cytosol)
   Genes: SAG0011_RS0106175

13. maltose-6-phosphate hydrolase, EC 3.2.1.122
   H2O + Maltose 6-phosphate -> D-Glucose 6-phosphate + D-glucose  (cytosol)

14. Maltodextrin Glucosidase (Maltotriose), EC 3.2.1.20
   H2O + maltotriose -> D-glucose + Maltose  (cytosol)

15. Amylomaltase (maltotriose), EC 2.4.1.25
   Maltose + maltotriose -> D-glucose + Maltotetraose  (cytosol)
   Genes: SAG0011_RS0106175

16. maltose O-acetyltransferase, EC 2.3.1.79
   Acetyl-CoA + Maltose <-> Acetyl-maltose + CoA  (cytosol)
   Genes: SAG0011_RS0100285

17. pullulane hydrolysis by alpha-1,6 pullulanase and alpha-amylase, EC 3.2.1.41
   399 H2O + pullulan (n=1200 repeat units, alpha-1,4 and alph-1,6 bounds) -> 400 maltotriose  (extracellular space)

18. trehalose-6-phosphate hydrolase, EC 3.2.1.93
   H2O + alpha,alpha-Trehalose 6-phosphate -> D-Glucose 6-phosphate + D-glucose  (cytosol)
   Genes: SAG0011_RS0110715

19. Alpha, Alpha-Trehalase, EC 3.2.1.28
   H2O + Trehalose -> 2 D-glucose  (cytosol)
   Genes: SAG0011_RS0101675 or WP_000966718.1